One subsystem of BR_RA (itsamit/BovineGut), a genome-scale metabolic model of an organism or community that the file does not name: 18 reactions and 8 genes.
The model file names no subsystems; reactions are grouped by the subsystem or pathway that their identifiers have in BiGG, VMH, KEGG or MetaCyc, so a group may be only a fragment of its pathway.

1. Succinyl CoA 2 3 4 5 tetrahydropyridine 2 6 dicarboxylate N succinyltransferase, EC 2.3.1.117
   N-Succinyl-L-2-amino-6-oxopimelate + CoA -> H2O + Succinyl-CoA + tetrahydrodipicolinate  (c0br)
   Genes: fig|6666666.1104739.peg.686 or fig|6666666.1104739.peg.686

2. rxn03012, EC 3.5.99.-
   L-2-Amino-6-oxopimelate <-> tetrahydrodipicolinate + H2O + H+  (c0br)
   Genes: unknown gene

3. 2,3,4,5-tetrahydrodipicolinate:NAD+ 4-oxidoreductase, EC 1.17.1.8
   H2O + NAD + tetrahydrodipicolinate <-> NADH + H+ + (2S,4S)-4-Hydroxy-2,3,4,5-tetrahydrodipicolinate  (c0br)

4. L-aspartate-4-semialdehyde hydro-lyase [adding pyruvate and cyclizing; (2S,4S)-4-hydroxy-2,3,4,5-tetrahydrodipicolinate-forming], EC 4.3.3.7
   Pyruvate + L-Aspartate4-semialdehyde <-> (2S,4S)-4-Hydroxy-2,3,4,5-tetrahydrodipicolinate + H2O + H+  (c0br)

5. N-Succinyl-LL-2,6-diaminoheptanedioate amidohydrolase, EC 3.5.1.18
   N-Succinyl-L-2,6-diaminopimelate + H2O <-> Succinate + LL-2,6-Diaminopimelate  (c0br)
   Genes: fig|6666666.1104739.peg.1696

6. LL-2,6-Diaminoheptanedioate 2-epimerase, EC 5.1.1.7
   LL-2,6-Diaminopimelate <-> meso-2,6-Diaminopimelate  (c0br)
   Genes: fig|6666666.1104739.peg.1629

7. meso 2 6 diaminoheptanedioate carboxy lyase L lysine forming, EC 4.1.1.20
   H+ + meso-2,6-Diaminopimelate -> CO2 + L-Lysine  (c0br)
   Genes: fig|6666666.1104739.peg.1424

8. UDP N acetylmuramoyl L alanyl D glutamate L meso 2 6 diaminoheptanedioate gamma ligase ADP forming, EC 6.3.2.13
   meso-2,6-Diaminopimelate + ATP + UDP-N-acetylmuramoyl-L-alanyl-D-glutamate -> UDP-N-acetylmuramoyl-L-alanyl-D-gamma-glutamyl-meso-2-6-diaminopimelate + ADP + Phosphate + H+  (c0br)
   Genes: unknown gene

9. UDP N acetylmuramoyl L alanyl D glutamyl meso 2 6 diaminoheptanedioate D alanyl D alanine ligaseADP forming, EC 6.3.2.10, 6.3.2.15
   Ala-Ala + ATP + UDP-N-acetylmuramoyl-L-alanyl-D-gamma-glutamyl-meso-2-6-diaminopimelate -> Phosphate + H+ + ADP + UDP-N-acetylmuramoyl-L-alanyl-D-glutamyl-6-carboxy-L-lysyl-D-alanyl- D-alanine  (c0br)
   Genes: unknown gene

10. meso-2,6-diaminoheptanedioate:NADP+ oxidoreductase (deaminating), EC 1.4.1.16
   H2O + NADP + meso-2,6-Diaminopimelate <-> NADPH + NH3 + H+ + L-2-Amino-6-oxopimelate  (c0br)

11. meso-2,6-diaminoheptanedioate:NADP+ oxidoreductase (deaminating), EC 1.4.1.16
   meso-2,6-Diaminopimelate + H2O + NADP <-> NADPH + NH3 + H+ + L-2-Amino-6-oxopimelate  (c0ra)
   Genes: fig|6666666.1104744.peg.1416

12. rxn03012, EC 3.5.99.-
   L-2-Amino-6-oxopimelate <-> tetrahydrodipicolinate + H2O + H+  (c0ra)
   Genes: unknown gene

13. 2,3,4,5-tetrahydrodipicolinate:NAD+ 4-oxidoreductase, EC 1.17.1.8
   H2O + NAD + tetrahydrodipicolinate <-> (2S,4S)-4-Hydroxy-2,3,4,5-tetrahydrodipicolinate + NADH + H+  (c0ra)

14. L-aspartate-4-semialdehyde hydro-lyase [adding pyruvate and cyclizing; (2S,4S)-4-hydroxy-2,3,4,5-tetrahydrodipicolinate-forming], EC 4.3.3.7
   Pyruvate + L-Aspartate4-semialdehyde <-> H2O + H+ + (2S,4S)-4-Hydroxy-2,3,4,5-tetrahydrodipicolinate  (c0ra)

15. meso 2 6 diaminoheptanedioate carboxy lyase L lysine forming, EC 4.1.1.20
   H+ + meso-2,6-Diaminopimelate -> CO2 + L-Lysine  (c0ra)
   Genes: fig|6666666.1104744.peg.1133 or fig|6666666.1104744.peg.4278

16. LL-2,6-diaminoheptanedioate:2-oxoglutarate aminotransferase, EC 2.6.1.83
   LL-2,6-Diaminopimelate + 2-Oxoglutarate -> H2O + L-Glutamate + H+ + tetrahydrodipicolinate  (c0ra)
   Genes: fig|6666666.1104744.peg.1626

17. UDP N acetylmuramoyl L alanyl D glutamate L meso 2 6 diaminoheptanedioate gamma ligase ADP forming, EC 6.3.2.13
   ATP + UDP-N-acetylmuramoyl-L-alanyl-D-glutamate + meso-2,6-Diaminopimelate -> ADP + UDP-N-acetylmuramoyl-L-alanyl-D-gamma-glutamyl-meso-2-6-diaminopimelate + H+ + Phosphate  (c0ra)
   Genes: unknown gene

18. UDP N acetylmuramoyl L alanyl D glutamyl meso 2 6 diaminoheptanedioate D alanyl D alanine ligaseADP forming, EC 6.3.2.10, 6.3.2.15
   UDP-N-acetylmuramoyl-L-alanyl-D-gamma-glutamyl-meso-2-6-diaminopimelate + ATP + Ala-Ala -> ADP + UDP-N-acetylmuramoyl-L-alanyl-D-glutamyl-6-carboxy-L-lysyl-D-alanyl- D-alanine + H+ + Phosphate  (c0ra)
   Genes: unknown gene

Genes: fig|6666666.1104739.peg.1629, fig|6666666.1104739.peg.1424, fig|6666666.1104739.peg.686, fig|6666666.1104739.peg.1696, fig|6666666.1104744.peg.1416, fig|6666666.1104744.peg.1133, fig|6666666.1104744.peg.4278, fig|6666666.1104744.peg.1626

Subsystem: Lysine biosynthesis